Nitrogen metabolism in Coccomyxa subellipsoidea
Subsystem of Coccomyxa_subellipsoidea_C-169_SEED_model (dengxiao01/model_contorl), a genome-scale metabolic model of Coccomyxa subellipsoidea. It holds 3 reactions and 2 genes.
The model file names no subsystems; reactions are grouped by the subsystem or pathway that their identifiers have in BiGG, VMH, KEGG or MetaCyc, so a group may be only a fragment of its pathway.

1. carbonate hydro lyase carbon dioxide forming (rxn00102_c0), EC 4.2.1.1
   H+ + H2CO3 ⇌ H2O + CO2  (cytosol_0)
   Genes: unknown gene

2. carbonate hydro lyase carbon dioxide forming d0 (rxn00102_d0), EC 4.2.1.1
   H+ + H2CO3 ⇌ H2O + CO2  (stroma_0)
   Genes: unknown gene

3. nitrite NAD plus oxidoreductase (rxn00571_c0), EC 1.6.6.1, 1.7.1.1, 1.7.1.2
   NADH + H+ + Nitrate → H2O + NAD + Nitrite  (cytosol_0)
   Genes: 37154 or 29226

Genes: 37154, 29226